blankName (saracardoso/Metabolic_Models): Tricarboxylic acid cycle and glyoxylate/dicarboxylate metabolism
Organism: Homo sapiens
47 reactions and 53 genes.

1. MAR04111, EC 1.1.1.42
   H+ + oxalosuccinate => AKG + CO2  (cytosol)
   Genes: IDH1 or IDH2
   Evidence: PMID 16489927, 9866202 Closed in the default model.

2. MAR04112, EC 1.1.1.42
   H+ + oxalosuccinate => AKG + CO2  (mitochondria)
   Genes: IDH1 or IDH2
   Evidence: PMID 16489927, 9866202 Closed in the default model.

3. MAR04209, EC 1.2.4.2
   AKG + H+ + thiamin-PP => 3-carboxy-1-hydroxypropyl-ThPP + CO2  (mitochondria)
   Genes: OGDH or DHTKD1 or OGDHL
   Evidence: PMID 10676873, 3207422

4. MAR06413, EC 1.2.4.2
   3-carboxy-1-hydroxypropyl-ThPP + lipoamide => S-succinyldihydrolipoamide + thiamin-PP  (mitochondria)
   Genes: OGDH or DHTKD1 or OGDHL
   Evidence: PMID 10676873

5. MAR06414, EC 2.3.1.61
   CoA + S-succinyldihydrolipoamide <=> dihydrolipoamide + succinyl-CoA  (mitochondria)
   Genes: DLST
   Evidence: PMID 8076640, 9620315

6. MAR03787, EC 2.8.3.5
   acetoacetate + succinyl-CoA => acetoacetyl-CoA + succinate  (mitochondria)
   Genes: OXCT1 or OXCT2
   Evidence: PMID 8751852 Closed in the default model.

7. MAR04147, EC 6.2.1.4
   CoA + GTP + succinate <=> GDP + Pi + succinyl-CoA  (mitochondria)
   Genes: (SUCLG1 and SUCLG2) or (SUCLA2 and SUCLG1)
   Evidence: PMID 2943604, 3422742, 3956747, 9765291

8. MAR04152, EC 6.2.1.5
   ADP + Pi + succinyl-CoA <=> ATP + CoA + succinate  (mitochondria)
   Genes: (SUCLG1 and SUCLG2) or (SUCLA2 and SUCLG1)
   Evidence: PMID 2943604, 3956747, 9765291

9. MAR04652, EC 1.3.5.1
   fumarate + ubiquinol <=> succinate + ubiquinone  (mitochondria)
   Genes: SDHA and SDHB and SDHC and SDHD
   Evidence: PMID 2843227

10. MAR08743, EC 1.3.5.1
   FADH2 + fumarate <=> FAD + succinate  (mitochondria)
   Genes: SDHA and SDHB and SDHC and SDHD

11. MAR05297, EC 1.2.4.2
   AKG + CoA + NAD+ => CO2 + NADH + succinyl-CoA  (mitochondria)
   Genes: DLD and OGDH and DLST
   Evidence: PMID 18004749, 18206986, 3207422 Closed in the default model.

12. MAR06411, EC 1.2.4.2
   AKG + H+ + lipoamide => CO2 + S-succinyldihydrolipoamide  (mitochondria)
   Genes: OGDH or DHTKD1 or OGDHL
   Evidence: PMID 10676873

13. MAR04113, EC 1.1.1.42
   H+ + oxalosuccinate => AKG + CO2  (peroxisome)
   Genes: IDH1 or IDH2
   Evidence: PMID 16489927, 9866202 Closed in the default model.

14. MAR04149, EC 2.3.3.8
   ATP + citrate + CoA => acetyl-CoA + ADP + OAA + Pi  (cytosol)
   Genes: ACLY
   Evidence: PMID 1371749, 7417478

15. MAR04139, EC 1.1.1.37
   H+ + NADH + OAA => malate + NAD+  (cytosol)
   Genes: MDH1 or MDH1B
   Evidence: PMID 6625603, 7305925 Closed in the default model.

16. MAR04408, EC 4.2.1.2
   fumarate + H2O <=> malate  (cytosol)
   Genes: FH
   Evidence: PMID 7287666

17. MAR04410, EC 4.2.1.2
   fumarate + H2O <=> malate  (mitochondria)
   Genes: FH
   Evidence: PMID 7287666

18. MAR04141, EC 1.1.1.37
   H+ + NADH + OAA <=> malate + NAD+  (mitochondria)
   Genes: MDH2
   Evidence: PMID 6625603, 7305925

19. MAR04454, EC 4.2.1.3
   citrate => isocitrate  (cytosol)
   Genes: ACO1 or IREB2
   Evidence: PMID 15263083, 16511074 Closed in the default model.

20. MAR00710, EC 1.1.1.42
   isocitrate + NADP+ => AKG + CO2 + NADPH  (cytosol)
   Genes: IDH1 or IDH2
   Evidence: PMID 10521434, 15173171 Closed in the default model.

21. MAR04458, EC 4.2.1.3
   cis-aconitate + H2O => citrate  (mitochondria)
   Genes: ACO2 or ACO1
   Evidence: PMID 15263083, 16511074 Closed in the default model.

22. MAR04145, EC 2.3.3.1, 2.3.3.3
   citrate + CoA + H+ <=> acetyl-CoA + H2O + OAA  (mitochondria)
   Genes: CS
   Evidence: PMID 12549038

23. MAR04456, EC 4.2.1.3
   citrate => isocitrate  (mitochondria)
   Genes: ACO2 or ACO1
   Evidence: PMID 15263083, 16511074 Closed in the default model.

24. MAR03957, EC 1.1.1.41
   isocitrate + NAD+ => AKG + CO2 + NADH  (mitochondria)
   Genes: IDH3G or IDH3B or IDH3A Closed in the default model.

25. MAR03958, EC 1.1.1.42
   isocitrate + NADP+ => AKG + CO2 + NADPH  (mitochondria)
   Genes: IDH1 or IDH2 Closed in the default model.

26. MAR05294, EC 4.1.-.-
   citrate => acetate + OAA  (mitochondria)
   Genes: CLYBL
   Evidence: PMID 11741334

27. MAR04465, EC 1.1.1.79, 1.1.1.81
   H+ + hydroxypyruvate + NADPH => glycerate + NADP+  (cytosol)
   Genes: GRHPR
   Evidence: PMID 2689175, 4835376, 8120891, 9463747

28. MAR08781
   ATP + glycerate => 2-phospho-D-glycerate + ADP + H+  (cytosol) Closed in the default model.

29. MAR04585, EC 1.1.1.42
   H+ + NADPH + oxalosuccinate => isocitrate + NADP+  (cytosol)
   Genes: IDH1 or IDH2
   Evidence: PMID 10521434, 16489927, 9866202 Closed in the default model.

30. MAR04586, EC 1.1.1.42
   H+ + NADPH + oxalosuccinate => isocitrate + NADP+  (mitochondria)
   Genes: IDH1 or IDH2
   Evidence: PMID 10521434, 16489927, 9866202 Closed in the default model.

31. MAR04587, EC 1.1.1.42
   H+ + NADPH + oxalosuccinate => isocitrate + NADP+  (peroxisome)
   Genes: IDH1 or IDH2
   Evidence: PMID 10521434, 16489927, 9866202 Closed in the default model.

32. MAR04588, EC 1.1.1.42
   H+ + NADH + oxalosuccinate => isocitrate + NAD+  (mitochondria)
   Genes: IDH1 or IDH2
   Evidence: PMID 10521434, 16489927, 18484410, 9866202 Closed in the default model.

33. MAR04589, EC 4.2.1.3
   cis-aconitate + H2O => isocitrate  (mitochondria)
   Genes: ACO2 or ACO1
   Evidence: PMID 15263083, 16511074 Closed in the default model.

34. MAR07706, EC 1.1.3.15
   glycolate + O2 => glyoxalate + H2O2  (peroxisome)
   Genes: HAO1 or HAO2 Closed in the default model.

35. MAR07704, EC 1.1.3.15
   glyoxalate + H2O + O2 => H+ + H2O2 + oxalate  (peroxisome)
   Genes: HAO1 or HAO2 Closed in the default model.

36. MAR08772, EC 2.7.1.3
   ATP + D-xylulose => ADP + D-xylulose-1-phosphate + H+  (cytosol)
   Genes: KHK

37. MAR08773, EC 4.1.2.13
   D-xylulose-1-phosphate <=> DHAP + glycolaldehyde  (cytosol)
   Genes: ALDOC or ALDOB or ALDOA or LOC112694756

38. MAR08775, EC 1.2.1.4, 1.2.1.5
   glycolaldehyde + H2O + NAD+ => glycolate + 2 H+ + NADH  (cytosol)
   Genes: ALDH3B1 or ALDH3A2 or ALDH3A1 or ALDH3B2 or ALDH9A1 or ALDH7A1 or ALDH1A3

39. MAR08774
   H+ + hydroxypyruvate => CO2 + glycolaldehyde  (cytosol) Closed in the default model.

40. MAR08777
   H+ + hydroxypyruvate => CO2 + glycolaldehyde  (mitochondria) Closed in the default model.

41. MAR08778, EC 1.2.1.3
   glycolaldehyde + H2O + NAD+ => glycolate + 2 H+ + NADH  (mitochondria)
   Genes: ALDH3A2 or ALDH2 or ALDH1B1 or ALDH9A1 or ALDH7A1 Closed in the default model.

42. MAR08779
   glyoxalate + H+ + NADPH => glycolate + NADP+  (mitochondria)
   Genes: GRHPR

43. MAR08780, EC 1.1.1.27
   glyoxalate + H2O + NAD+ => 2 H+ + NADH + oxalate  (cytosol)
   Genes: LDHB or UEVLD or LDHC or LDHAL6A or LDHD or LDHAL6B

44. MAR08782, EC 1.1.1.79, 1.1.1.81
   H+ + hydroxypyruvate + NADH => glycerate + NAD+  (cytosol)
   Genes: GRHPR

45. Hydroxypyruvate Reductase (NADH) (MAR01453), EC 1.1.1.27
   3 H+ + 2 hydroxypyruvate + NADH => NAD+ + 2 (S)-Glycerate  (cytosol)
   Genes: (LDHB and LDHA) or LDHB or LDHA or LDHC or LDHAL6A or LDHD or LDHAL6B
   Evidence: PMID 14635115, 5635456

46. Malate Dehydrogenase, Peroxisomal (MAR08981)
   NAD+ + malate <=> H+ + NADH + OAA  (peroxisome)
   Evidence: PMID 17173541

47. Citrate Lyase (MAR11421), EC 4.1.3.6
   citrate => acetate + OAA  (cytosol)
   Genes: CLYBL
   Evidence: PMID 11741334